One subsystem of KBase model GCF_000025925.1, a genome-scale metabolic model of Xylanibacter ruminicola 23: 3 reactions and 6 genes.
The model file names no subsystems; reactions are grouped by the subsystem or pathway that their identifiers have in BiGG, VMH, KEGG or MetaCyc, so a group may be only a fragment of its pathway.

reaction | equation | compartment | EC | gene rule | PMID
Acetoacetate:CoA ligase (AMP-forming) | ATP + CoA + Acetoacetate -> PPi + AMP + H+ + Acetoacetyl-CoA | cytosol | 6.2.1.16 | PRU_RS06755 and PRU_RS12795 and PRU_RS02395 and PRU_RS06750 | -
butanoyl-CoA:phosphate butanoyltransferase | Phosphate + Butyryl-CoA <-> CoA + Butanoylphosphate | cytosol | 2.3.1.19 | PRU_RS12100 | -
ATP:butanoate 1-phosphotransferase | ATP + Butyrate <-> ADP + Butanoylphosphate | cytosol | 2.7.2.7 | buk [PRU_RS12095] | -

Genes: PRU_RS06755, PRU_RS12795, PRU_RS02395, PRU_RS06750, PRU_RS12100, buk

Subsystem: Butanoate metabolism